Biosynthesis of nucleotide sugars - Paenibacillus albus
KEGG pathway palb01250
Organism: Paenibacillus albus (Prokaryotes > Bacteria > Bacilli > Paenibacillus)
Projected from a reference pathway through KEGG orthologs, so not all of it need apply to this organism.
Class: Pathway map

[dTDP-L-Rha biosynthesis, Glc-1P => dTDP-L-Rha (module M00793, complete in this genome)]
(1) D-Glucose 1-phosphate => dTDP-glucose. dTTP + D-Glucose 1-phosphate <=> Diphosphate + dTDP-glucose (R02328, EC 2.7.7.24). Catalysed by glucose-1-phosphate thymidylyltransferase: EJC50_12250, EJC50_26185.
(2) dTDP-glucose => dTDP-4-oxo-6-deoxy-D-glucose. dTDP-glucose <=> dTDP-4-oxo-6-deoxy-D-glucose + H2O (R06513, EC 4.2.1.46). Catalysed by dTDP-glucose 4,6-dehydratase: rfbB (EJC50_07180), EJC50_10335.
(3) dTDP-4-oxo-6-deoxy-D-glucose <=> dTDP-4-dehydro-beta-L-rhamnose (R06514, EC 5.1.3.13). Catalysed by dTDP-4-dehydrorhamnose 3,5-epimerase: rfbC (EJC50_07175).
(4) dTDP-4-dehydro-beta-L-rhamnose => dTDP-L-rhamnose. dTDP-L-rhamnose + NADP+ <=> dTDP-4-dehydro-beta-L-rhamnose + NADPH + H+ (R02777, EC 1.1.1.133). Catalysed by dTDP-4-dehydrorhamnose reductase: rfbD (EJC50_07185), EJC50_12255, EJC50_26120.

[UDP-Glc biosynthesis, Glc => UDP-Glc (module M00549, complete in this genome)]
(1) alpha-D-Glucose => alpha-D-Glucose 6-phosphate. ATP + alpha-D-Glucose <=> ADP + alpha-D-Glucose 6-phosphate (R01786, EC 2.7.1.2). Catalysed by glucokinase: EJC50_00635, EJC50_03035, EJC50_05285, EJC50_25070, EJC50_27625.
(2) alpha-D-Glucose 6-phosphate => D-Glucose 1-phosphate. D-Glucose 1-phosphate <=> alpha-D-Glucose 6-phosphate (R00959, EC 5.4.2.2). Catalysed by phosphoglucomutase: EJC50_01825.
(3) D-Glucose 1-phosphate => UDP-glucose. UTP + D-Glucose 1-phosphate <=> Diphosphate + UDP-glucose (R00289, EC 2.7.7.9). Catalysed by UTP--glucose-1-phosphate uridylyltransferase: galU (EJC50_01995), galU (EJC50_29210).

[GDP-Man biosynthesis, Fru-6P => GDP-Man (module M01000, complete in this genome)]
(1) D-Fructose 6-phosphate <=> D-Mannose 6-phosphate. D-Mannose 6-phosphate <=> D-Fructose 6-phosphate (R00772, EC 5.3.1.8). Catalysed by mannose-6-phosphate isomerase: EJC50_27140.
(2) D-Mannose 6-phosphate <=> D-Mannose 1-phosphate (R01818, EC 5.4.2.8). Catalysed by mannose-1-phosphate guanylyltransferase / phosphomannomutase: EJC50_17270.
(3) D-Mannose 1-phosphate => GDP-mannose. GTP + D-Mannose 1-phosphate <=> Diphosphate + GDP-mannose (R00885, EC 2.7.7.13). Catalysed by mannose-1-phosphate guanylyltransferase: EJC50_01570, EJC50_09535; mannose-1-phosphate guanylyltransferase / phosphomannomutase: EJC50_17270.

[UDP-Gal biosynthesis, Gal => UDP-Gal (module M00554, complete in this genome)]
(1) alpha-D-Galactose => alpha-D-Galactose 1-phosphate. ATP + alpha-D-Galactose <=> ADP + alpha-D-Galactose 1-phosphate (R01092, EC 2.7.1.6). Catalysed by galactokinase: EJC50_10405.
(2) alpha-D-Galactose 1-phosphate => UDP-alpha-D-galactose. UDP-glucose + alpha-D-Galactose 1-phosphate <=> D-Glucose 1-phosphate + UDP-alpha-D-galactose (R00955, EC 2.7.7.12). Catalysed by UDPglucose--hexose-1-phosphate uridylyltransferase: EJC50_10415.

[UDP-GlcA/GalA biosynthesis, UDP-Glc => UDP-GlcA => UDP-GalA (module M00999, complete in this genome)]
(1) UDP-glucose => UDP-glucuronate. UDP-glucose + H2O + 2 NAD+ <=> UDP-glucuronate + 2 NADH + 2 H+ (R00286, EC 1.1.1.22). Catalysed by UDPglucose 6-dehydrogenase: EJC50_01600, EJC50_04915.
(2) UDP-glucuronate <=> UDP-D-galacturonate (R01385, EC 5.1.3.6). Catalysed by UDP-glucuronate 4-epimerase: EJC50_29105.

[UDP-ManNAcA biosynthesis, UDP-GlcNAc => UDP-ManNAcA (module M01014, complete in this genome)]
(1) UDP-N-acetyl-alpha-D-glucosamine <=> UDP-N-acetyl-D-mannosamine (R00420, EC 5.1.3.14). Catalysed by UDP-N-acetylglucosamine 2-epimerase (non-hydrolysing): EJC50_02130, EJC50_26130.
(2) UDP-N-acetyl-D-mannosamine => UDP-N-acetyl-D-mannosaminouronate. UDP-N-acetyl-D-mannosamine + 2 NAD+ + H2O <=> UDP-N-acetyl-D-mannosaminouronate + 2 NADH + 2 H+ (R03317, EC 1.1.1.336). Catalysed by UDP-N-acetyl-D-mannosaminuronic acid dehydrogenase: EJC50_02020.

[UDP-MurNAc biosynthesis, Fru-6P => UDP-MurNAc (module M00995, partly present)]
(1) D-Fructose 6-phosphate => D-Glucosamine 6-phosphate. L-Glutamine + D-Fructose 6-phosphate <=> L-Glutamate + D-Glucosamine 6-phosphate (R00768, EC 2.6.1.16). Catalysed by glutamine---fructose-6-phosphate transaminase (isomerizing): glmS (EJC50_00835), EJC50_27745.
(2) D-Glucosamine 6-phosphate => alpha-D-Glucosamine 1-phosphate. Reaction R02060. No gene is listed for this step.
(3) alpha-D-Glucosamine 1-phosphate => N-Acetyl-alpha-D-glucosamine 1-phosphate. Acetyl-CoA + alpha-D-Glucosamine 1-phosphate <=> CoA + N-Acetyl-alpha-D-glucosamine 1-phosphate (R05332, EC 2.3.1.157). Catalysed by bifunctional UDP-N-acetylglucosamine pyrophosphorylase / glucosamine-1-phosphate N-acetyltransferase: glmU (EJC50_03865).
(4) N-Acetyl-alpha-D-glucosamine 1-phosphate => UDP-N-acetyl-alpha-D-glucosamine. UTP + N-Acetyl-alpha-D-glucosamine 1-phosphate <=> Diphosphate + UDP-N-acetyl-alpha-D-glucosamine (R00416, EC 2.7.7.23). Catalysed by bifunctional UDP-N-acetylglucosamine pyrophosphorylase / glucosamine-1-phosphate N-acetyltransferase: glmU.
(5) UDP-N-acetyl-alpha-D-glucosamine => UDP-N-acetyl-3-(1-carboxyvinyl)-D-glucosamine. Phosphoenolpyruvate + UDP-N-acetyl-alpha-D-glucosamine <=> UDP-N-acetyl-3-(1-carboxyvinyl)-D-glucosamine + Orthophosphate (R00660, EC 2.5.1.7). Catalysed by UDP-N-acetylglucosamine 1-carboxyvinyltransferase: murA (EJC50_01880), EJC50_05085, murA (EJC50_13320), murA (EJC50_20035).
(6) UDP-N-acetyl-3-(1-carboxyvinyl)-D-glucosamine => UDP-N-acetylmuramate. UDP-N-acetylmuramate + NAD+ <=> UDP-N-acetyl-3-(1-carboxyvinyl)-D-glucosamine + NADH + H+ (R03191, EC 1.3.1.98). Catalysed by UDP-N-acetylmuramate dehydrogenase: murB (EJC50_13315). Alternatively: UDP-N-acetylmuramate + NADP+ <=> UDP-N-acetyl-3-(1-carboxyvinyl)-D-glucosamine + NADPH + H+ (R03192, EC 1.3.1.98). Catalysed by UDP-N-acetylmuramate dehydrogenase: murB.

[UDP-ManNAc3NAcA biosynthesis, UDP-GlcNAc => UDP-ManNAc3NAcA (module M01035, partly present)]
(1) UDP-N-acetyl-alpha-D-glucosamine => UDP-N-acetyl-2-amino-2-deoxy-D-glucuronate. UDP-N-acetyl-alpha-D-glucosamine + 2 NAD+ + H2O <=> UDP-N-acetyl-2-amino-2-deoxy-D-glucuronate + 2 NADH + 2 H+ (R00421, EC 1.1.1.136). Catalysed by UDP-N-acetyl-D-glucosamine dehydrogenase: EJC50_12280, EJC50_29190.
(2) UDP-N-acetyl-2-amino-2-deoxy-D-glucuronate => UDP-2-acetamido-2-deoxy-alpha-D-ribo-hex-3-uluronate. UDP-N-acetyl-2-amino-2-deoxy-D-glucuronate + NAD+ <=> UDP-2-acetamido-2-deoxy-alpha-D-ribo-hex-3-uluronate + NADH + H+ (R10140, EC 1.1.1.335). Catalysed by UDP-N-acetyl-2-amino-2-deoxyglucuronate dehydrogenase: EJC50_27535, EJC50_29195.
(3) UDP-2-acetamido-2-deoxy-alpha-D-ribo-hex-3-uluronate => UDP-2-acetamido-3-amino-2,3-dideoxy-alpha-D-glucuronate. Reaction R10141. No gene is listed for this step.
(4) UDP-2-acetamido-3-amino-2,3-dideoxy-alpha-D-glucuronate => UDP-2,3-diacetamido-2,3-dideoxy-alpha-D-glucuronate. Acetyl-CoA + UDP-2-acetamido-3-amino-2,3-dideoxy-alpha-D-glucuronate <=> CoA + UDP-2,3-diacetamido-2,3-dideoxy-alpha-D-glucuronate (R10100, EC 2.3.1.201). Catalysed by UDP-2-acetamido-3-amino-2,3-dideoxy-glucuronate N-acetyltransferase: EJC50_29185.
(5) UDP-2,3-diacetamido-2,3-dideoxy-alpha-D-glucuronate <=> UDP-2,3-diacetamido-2,3-dideoxy-alpha-D-mannuronate (R09600, EC 5.1.3.23). Catalysed by UDP-GlcNAc3NAcA epimerase: EJC50_29130.

[Further reactions]
  Sedoheptulose 7-phosphate <=> D-glycero-beta-D-manno-Heptose 7-phosphate (R05645, EC 5.3.1.28). Catalysed by D-sedoheptulose 7-phosphate isomerase: EJC50_00640.
  Sedoheptulose 7-phosphate <=> D-glycero-alpha-D-manno-Heptose 7-phosphate (R09769, EC 5.3.1.28). Catalysed by D-sedoheptulose 7-phosphate isomerase: EJC50_00640.
  UDP-glucose <=> UDP-alpha-D-galactose (R00291, EC 5.1.3.2). Catalysed by UDP-glucose 4-epimerase: EJC50_08125, galE (EJC50_10410), galE (EJC50_12305), galE (EJC50_29205).
  D-Glucose 1-phosphate => ADP-glucose. ATP + D-Glucose 1-phosphate <=> Diphosphate + ADP-glucose (R00948, EC 2.7.7.27). Catalysed by glucose-1-phosphate adenylyltransferase: glgD (EJC50_22435), EJC50_22440.
  GDP-mannose <=> GDP-L-galactose (R00889, EC 5.1.3.18). Catalysed by GDP-D-mannose 3', 5'-epimerase: EJC50_01565.
  GDP-mannose <=> GDP-L-gulose (R07672, EC 5.1.3.18). Catalysed by GDP-D-mannose 3', 5'-epimerase: EJC50_01565.
  alpha-D-Glucose 6-phosphate <=> D-Fructose 6-phosphate (R13199, EC 5.3.1.9). Catalysed by glucose-6-phosphate isomerase: EJC50_27310.
  D-Fructose => D-Fructose 6-phosphate. ATP + D-Fructose <=> ADP + D-Fructose 6-phosphate (R00760, EC 2.7.1.4). Catalysed by fructokinase: EJC50_06020.

[Modules complete in this genome]
  UDP-Glc biosynthesis, Glc => UDP-Glc (M00549)
  UDP-Gal biosynthesis, Gal => UDP-Gal (M00554)
  dTDP-L-Rha biosynthesis, Glc-1P => dTDP-L-Rha (M00793)
  UDP-GlcA/GalA biosynthesis, UDP-Glc => UDP-GlcA => UDP-GalA (M00999)
  UDP-ManNAcA biosynthesis, UDP-GlcNAc => UDP-ManNAcA (M01014)
  GDP-Man biosynthesis, Fru-6P => GDP-Man (M01000)
